Citrate cycle (TCA cycle) - Campylobacter jejuni subsp. jejuni 00-1597
KEGG pathway cjl00020
Organism: Campylobacter jejuni subsp. jejuni 00-1597 (Prokaryotes > Bacteria > Campylobacterota > Campylobacter)
Derived from the reference map by orthology, which does not show that the pathway is active here.
Class: Metabolism > Carbohydrate metabolism

The citrate cycle (TCA cycle, Krebs cycle) is an important aerobic pathway for the final steps of the oxidation of carbohydrates and fatty acids. The cycle starts with acetyl-CoA, the activated form of acetate, derived from glycolysis and pyruvate oxidation for carbohydrates and from beta oxidation of fatty acids. The two-carbon acetyl group in acetyl-CoA is transferred to the four-carbon compound of oxaloacetate to form the six-carbon compound of citrate. In a series of reactions two carbons in citrate are oxidized to CO2 and the reaction pathway supplies NADH for use in the oxidative phosphorylation and other metabolic processes. The pathway also supplies important precursor metabolites including 2-oxoglutarate. At the end of the cycle the remaining four-carbon part is transformed back to oxaloacetate. According to the genome sequence data, many organisms seem to lack genes for the full cycle, but contain genes for specific segments.

## Citrate cycle, first carbon oxidation, oxaloacetate => 2-oxoglutarate (module M00010, complete in this genome)
Step 1: Oxaloacetate + Acetyl-CoA <=> Citrate. Citrate + CoA <=> Acetyl-CoA + H2O + Oxaloacetate (R00351, EC 2.3.3.1). Catalysed by citrate synthase: PJ17_08845.
Step 2: Citrate <=> Isocitrate. Citrate <=> cis-Aconitate + H2O (R01325, EC 4.2.1.3). Catalysed by aconitate hydratase 2 / 2-methylisocitrate dehydratase: PJ17_04040. Then: Isocitrate <=> cis-Aconitate + H2O (R01900, EC 4.2.1.3). Catalysed by aconitate hydratase 2 / 2-methylisocitrate dehydratase: PJ17_04040. Alternatively: Citrate <=> Isocitrate (R01324, EC 4.2.1.3). Catalysed by aconitate hydratase 2 / 2-methylisocitrate dehydratase: PJ17_04040.
Step 3: Isocitrate => 2-Oxoglutarate. Isocitrate + NADP+ <=> Oxalosuccinate + NADPH + H+ (R01899, EC 1.1.1.42). Catalysed by isocitrate dehydrogenase: PJ17_02570. Then: Oxalosuccinate <=> 2-Oxoglutarate + CO2 (R00268, EC 1.1.1.42). Catalysed by isocitrate dehydrogenase: PJ17_02570. Alternatively: Isocitrate + NADP+ <=> 2-Oxoglutarate + CO2 + NADPH + H+ (R00267, EC 1.1.1.42). Catalysed by isocitrate dehydrogenase: PJ17_02570.

## Citrate cycle (TCA cycle, Krebs cycle) (module M00009, partly present)
Step 1: Acetyl-CoA + Oxaloacetate <=> Citrate. Reaction R00351 (PJ17_08845), as in step 1 of module M00010.
Step 2: Citrate <=> Isocitrate. Reaction R01325 (PJ17_04040), as in step 2 of module M00010. Then: Reaction R01900 (PJ17_04040), as in step 2 of module M00010. Alternatively: Reaction R01324 (PJ17_04040), as in step 2 of module M00010.
Step 3: Isocitrate => 2-Oxoglutarate. Reaction R01899 (PJ17_02570), as in step 3 of module M00010. Then: Reaction R00268 (PJ17_02570), as in step 3 of module M00010. Alternatively: Reaction R00267 (PJ17_02570), as in step 3 of module M00010.
Step 4: 2-Oxoglutarate + Enzyme N6-(lipoyl)lysine => [Dihydrolipoyllysine-residue succinyltransferase] S-succinyldihydrolipoyllysine. Reaction R00621 then R03316 or R01700. No gene is listed for this step.
Step 5: [Dihydrolipoyllysine-residue succinyltransferase] S-succinyldihydrolipoyllysine <=> Succinyl-CoA + Enzyme N6-(dihydrolipoyl)lysine. Reaction R02570. No gene is listed for this step.
Step 6: Enzyme N6-(dihydrolipoyl)lysine <=> Enzyme N6-(lipoyl)lysine. Reaction R07618. No gene is listed for this step.
Alternative to steps 4-5: 2-Oxoglutarate <=> Succinyl-CoA. 2 Reduced ferredoxin + Succinyl-CoA + CO2 + 2 H+ <=> 2 Oxidized ferredoxin + 2-Oxoglutarate + CoA (R01197, EC 1.2.7.11, 1.2.7.3). Catalysed by 2-oxoglutarate/2-oxoacid ferredoxin oxidoreductase subunit alpha: PJ17_02595; 2-oxoglutarate/2-oxoacid ferredoxin oxidoreductase subunit beta: PJ17_02600; 2-oxoglutarate ferredoxin oxidoreductase subunit delta: oorD (PJ17_02590); 2-oxoglutarate ferredoxin oxidoreductase subunit gamma: oorC (PJ17_02605).
Step 7: Succinyl-CoA <=> Succinate. ATP + Succinate + CoA <=> ADP + Orthophosphate + Succinyl-CoA (R00405, EC 6.2.1.5). Catalysed by succinyl-CoA synthetase alpha subunit: PJ17_02585; succinyl-CoA synthetase beta subunit: sucC (PJ17_02580).
Step 8: Succinate <=> Fumarate. Quinone + Succinate <=> Hydroquinone + Fumarate (R02164, EC 1.3.5.1). Catalysed by succinate dehydrogenase flavoprotein subunit: PJ17_01990; succinate dehydrogenase iron-sulfur subunit: PJ17_02160; succinate dehydrogenase cytochrome b subunit: PJ17_02165; succinate dehydrogenase iron-sulfur subunit: frdB (PJ17_01995); succinate dehydrogenase subunit C: PJ17_01985.
Step 9: Fumarate <=> (S)-Malate. (S)-Malate <=> Fumarate + H2O (R01082, EC 4.2.1.2). Catalysed by fumarate hydratase, class II: fumC (PJ17_07215).
Step 10: (S)-Malate => Oxaloacetate. (S)-Malate + NAD+ <=> Oxaloacetate + NADH + H+ (R00342, EC 1.1.1.37). Catalysed by malate dehydrogenase: PJ17_02575. Alternatively: (S)-Malate + Quinone <=> Oxaloacetate + Hydroquinone (R00361, EC 1.1.5.4). Catalysed by malate dehydrogenase (quinone): PJ17_01910.

## Further reactions
Pyruvate <=> Acetyl-CoA. 2 Reduced ferredoxin + Acetyl-CoA + CO2 + 2 H+ <=> 2 Oxidized ferredoxin + Pyruvate + CoA (R01196, EC 1.2.7.1, 1.2.7.11). Catalysed by 2-oxoglutarate/2-oxoacid ferredoxin oxidoreductase subunit alpha: PJ17_02595; 2-oxoglutarate/2-oxoacid ferredoxin oxidoreductase subunit beta: PJ17_02600; pyruvate-ferredoxin/flavodoxin oxidoreductase: PJ17_07725.
Oxaloacetate => Phosphoenolpyruvate. ATP + Oxaloacetate <=> ADP + Phosphoenolpyruvate + CO2 (R00341, EC 4.1.1.49). Catalysed by phosphoenolpyruvate carboxykinase (ATP): PJ17_04500.
Pyruvate => Oxaloacetate. ATP + Pyruvate + HCO3- <=> ADP + Orthophosphate + Oxaloacetate (R00344, EC 6.4.1.1). Catalysed by pyruvate carboxylase subunit A: PJ17_05330; pyruvate carboxylase subunit B: PJ17_04505.

## Compounds on the reference map, across all species
Pyruvate; Acetyl-CoA; 2-Oxoglutarate; Oxaloacetate; Succinate; Thiamin diphosphate; Phosphoenolpyruvate; Succinyl-CoA; Fumarate; (S)-Malate; Citrate; Isocitrate; cis-Aconitate; 2-(alpha-Hydroxyethyl)thiamine diphosphate; Oxalosuccinate; 3-Carboxy-1-hydroxypropyl-ThPP; Enzyme N6-(lipoyl)lysine; Enzyme N6-(dihydrolipoyl)lysine; [Dihydrolipoyllysine-residue succinyltransferase] S-succinyldihydrolipoyllysine; [Dihydrolipoyllysine-residue acetyltransferase] S-acetyldihydrolipoyllysine

## Modules complete in this genome
Citrate cycle, first carbon oxidation, oxaloacetate => 2-oxoglutarate (M00010)
Gluconeogenesis, oxaloacetate => fructose-6P (M00003)
Pyruvate oxidation, pyruvate => acetyl-CoA (M00307)

## Related pathways
Glycolysis / Gluconeogenesis; Fatty acid biosynthesis; Oxidative phosphorylation; Arginine biosynthesis; Alanine, aspartate and glutamate metabolism; Valine, leucine and isoleucine degradation; Tyrosine metabolism; D-Amino acid metabolism; Glyoxylate and dicarboxylate metabolism
